A498_Zielinski_2017_core (PhysiCelldFBA/dfba_sbml_models): Glycerophospholipid metabolism
Organism: Homo sapiens
12 reactions and 15 genes.
The model file names no subsystems; reactions are grouped by the subsystem or pathway that their identifiers have in BiGG, VMH, KEGG or MetaCyc, so a group may be only a fragment of its pathway.

1. phosphatidate cytidylyltransferase (CDS)
   CTP + H+ + phosphatidic acid (homo sapiens) → CDP diacylglycerol (homo sapiens) + Diphosphate  (cytosol)
   Genes: CDS1

2. phosphatidylinositol synthase (Homo sapiens) (CDIPTr)
   CDP diacylglycerol (homo sapiens) + myo-Inositol ⇌ CMP + H+ + phosphatidylinositol (homo sapiens)  (cytosol)
   Genes: CDIPT or CDIPT

3. cardiolipin synthase (homo sapiens) (CLS_hs)
   CDP diacylglycerol (homo sapiens) + phosphatidylglycerol (homo sapiens) → cardiolipin (homo sapiens) + CMP + H+  (cytosol)
   Genes: CRLS1

4. phosphatidyl-CMP: glycerophosphate phosphatidyltransferase (PGPPT)
   CDP diacylglycerol (homo sapiens) + Glycerol 3-phosphate → CMP + H+ + phosphatidyl glycerol phosphate (homo sapiens)  (cytosol)
   Genes: PGS1

5. Phosphatidylglycerol phosphate phosphatase (homo sapiens) (PGPP_hs)
   H2O + phosphatidyl glycerol phosphate (homo sapiens) → phosphatidylglycerol (homo sapiens) + Phosphate  (cytosol)

6. glycerol-3-phosphate dehydrogenase (NAD) (G3PD1), EC 1.1.1.8, 1.1.1.94
   Dihydroxyacetone phosphate + H+ + Nicotinamide adenine dinucleotide - reduced → Glycerol 3-phosphate + Nicotinamide adenine dinucleotide  (cytosol)
   Genes: GPD1

7. Phosphatidylserine decarboxylase (PSDm_hs)
   H+ + phosphatidylserine (homo sapiens) → CO2 + phosphatidylethanolamine (homo sapiens)  (mitochondrion)
   Genes: PISD

8. choline phosphotransferase (CEPTC)
   CDPcholine + diacylglycerol (homo sapiens) → CMP + H+ + Phosphatidylcholine (homo sapiens)  (cytosol)
   Genes: CEPT1 or CHPT1

9. phospholipase A2 (PLA2_2)
   H2O + Phosphatidylcholine (homo sapiens) → R total 2 position + H+ + lysophosphatidylcholine (homo sapiens)  (cytosol)
   Genes: PLA2G6 or PLA2G6 or PLA2G2A

10. Phosphatidylserine synthase homo sapiens (PSSA1_hs)
   Phosphatidylcholine (homo sapiens) + L-Serine ⇌ Choline + phosphatidylserine (homo sapiens)  (cytosol)
   Genes: PTDSS1

11. Choline kinase (CHOLK), EC 2.7.1.32
   ATP + Choline → ADP + Choline phosphate + H+  (cytosol)
   Genes: CHKA or CHKA or CHKB or CHKB

12. choline phosphate cytididyltransferase (CHLPCTD), EC 2.7.7.15
   Choline phosphate + CTP + H+ → CDPcholine + Diphosphate  (cytosol)
   Genes: PCYT1A or PCYT1B